AGORA2 Erysipelotrichaceae nov ERR2221179: genome-scale metabolic model of Erysipelotrichaceae nov ERR2221179 (version 2.01)
AGORA2 reconstructs the metabolism of human-associated microbes: drafts from KBase/ModelSEED refined with the DEMETER pipeline (Heinken et al. 2023, PMID 36658342).

The model has 948 reactions, 886 metabolites and 591 genes. Metabolites by compartment: cytosol 793, extracellular space 93.

Subsystems (reactions, genes):
- Glycerophospholipid metabolism: 165, 21
- Exchange/demand reaction: 103, 110
- Transport, extracellular: 98, 77
- Fatty acid synthesis: 77, 6
- Cell wall biosynthesis: 48, 25
- Nucleotide interconversion: 40, 28
- Glycolysis/gluconeogenesis: 30, 50
- Pyrimidine synthesis: 23, 22
- Starch and sucrose metabolism: 20, 19
- Valine, leucine, and isoleucine metabolism: 19, 10
- Pyruvate metabolism: 18, 21
- Peptide metabolism: 18, 6
- Methionine and cysteine metabolism: 15, 12
- Pentose phosphate pathway: 15, 13
- Terpenoid backbone biosynthesis: 14, 8
- Glycine, serine, alanine, and threonine metabolism: 12, 16
- Arginine and proline metabolism: 11, 11
- Citric acid cycle: 11, 7
- Purine synthesis: 11, 12
- Ubiquinone and other terpenoid-quinone biosynthesis: 11, 1
- Histidine metabolism: 11, 12
- Folate metabolism: 11, 9
- Vitamin B12 metabolism: 10, 1
- Aminosugar metabolism: 10, 12
- NAD metabolism: 10, 8
- Phenylalanine metabolism: 9, 12
- CoA synthesis: 8, 6
- Alanine and aspartate metabolism: 8, 9
- Purine catabolism: 7, 6
- Reactions with no subsystem: 6, 7
- Pyrimidine catabolism: 6, 4
- Thiamine metabolism: 6, 6
- Heme synthesis: 5, 5
- Lysine metabolism: 5, 4
- Fructose and mannose metabolism: 5, 5
- Galactose metabolism: 5, 9
- Plant polysaccharide degradation: 5, 3
- Glutamate metabolism: 5, 8
- Glyoxylate and dicarboxylate metabolism: 5, 6
- Glutathione metabolism: 4, 8
- Nucleotide salvage pathway: 4, 3
- Cholesterol metabolism: 4, 3
- Vitamin B6 metabolism: 3, 2
- Beta-alanine metabolism: 3, 1
- Vitamin B2 metabolism: 3, 2
- Tyrosine metabolism: 3, 5
- ROS detoxification: 3, 4
- Tryptophan metabolism: 3, 1
- Pentose and glucuronate interconversions: 2, 2
- Fatty acid oxidation: 2, 3
- Nucleotide sugar metabolism: 2, 4
- Urea cycle: 2, 1
- tRNA Charging: 2, 3
- Propanoate metabolism: 2, 5
- Biotin metabolism: 1, 2
- Benzoate degradation: 1, 2
- Miscellaneous: 1, 2
- Biosynthesis of siderophore group nonribosomal peptides: 1, 3
- Oxidative phosphorylation: 1, 2
- Lipoate metabolism: 1, 1
- Lipopolysaccharide biosynthesis: 1, 1
- Others: 1, 1
- Sulfur metabolism: 1, 2
- Unassigned: 1, 1